A KEGG organism pathway
Organism: Mycoplasma mycoides subsp. mycoides SC Gladysdale (Prokaryotes > Bacteria > Mycoplasmatota > Mycoplasma)
Genes are placed on KEGG's reference pathway by orthology. The organism may not use every step.

Reactions
* Pantetheine 4'-phosphate <=> Dephospho-CoA. ATP + Pantetheine 4'-phosphate <=> Diphosphate + Dephospho-CoA (R03035, EC 2.7.7.3). Catalysed by pantetheine-phosphate adenylyltransferase: coaD (MMS_A0305).
* Dephospho-CoA => CoA. ATP + Dephospho-CoA <=> ADP + CoA (R00130, EC 2.7.1.24). Catalysed by dephospho-CoA kinase: coaE (MMS_A0100).
* CoA + Apo-[acyl-carrier protein] => Acyl-carrier protein + Adenosine 3',5'-bisphosphate. CoA + Apo-[acyl-carrier protein] <=> Adenosine 3',5'-bisphosphate + Acyl-carrier protein (R01625, EC 2.7.8.7). Catalysed by holo-[acyl-carrier protein] synthase: MMS_A0637.

This pathway is Pantothenate and CoA biosynthesis - Mycoplasma mycoides subsp. mycoides SC Gladysdale.
KEGG pathway mmym00770
Class: Metabolism > Metabolism of cofactors and vitamins
